miBC2022_Anaerotardibacter_muris_CLA_AA_M13-draft (thh32/MiMiC2): mycolyl-arabinogalactan-peptidoglycan complex biosynthesis
Organism: an organism or community that the file does not name
4 reactions and 2 genes.

1. UDPglucose 4-epimerase (rxn00214_c0), EC 5.1.3.2
   UDP-glucose <-> UDP-galactose  (cytosol)
   Genes: NODE_5_length_169996_cov_67.907809_112376_111297
   MetaNetX MNXR105057

2. UDP-D-galactopyranose furanomutase (rxn00358_c0), EC 5.4.99.9
   UDP-galactose <-> UDP-D-galacto-1,4-furanose  (cytosol)
   Genes: NODE_5_length_169996_cov_67.907809_17883_16765
   KEGG R00505; MetaNetX MNXR105058

3. UDP-N-acetyl-D-glucosamine 4-epimerase (rxn00295_c0), EC 5.1.3.7
   UDP-N-acetylglucosamine <-> UDP-N-acetyl-D-galactosamine  (cytosol)
   Genes: NODE_5_length_169996_cov_67.907809_112376_111297
   KEGG R00418; MetaNetX MNXR105027

4. dTDPglucose 4-epimerase (rxn02138_c0), EC 5.1.3.2
   dTDPglucose <-> dTDP-galactose  (cytosol)
   Genes: NODE_5_length_169996_cov_67.907809_112376_111297
   KEGG R02984; MetaNetX MNXR107867